Kluyvera_ascorbata_ATCC_33433 (opencobra/cobratoolbox): Heme synthesis
Organism: Kluyvera ascorbata ATCC 33433
9 reactions and 9 genes.

1. Ferrochelatase, Cytosol (FCLTc)
   Fe2+ + Protoporphyrin => 2 H+ + Protoheme  (cytosol)
   Genes: g.241367.CDS.371

2. Heme O synthase (HEMEOS), EC 2.5.1.-
   Farnesyl diphosphate + H2O + Protoheme => Heme O + Diphosphate  (cytosol)
   Genes: g.241367.CDS.2107

3. glutamate-1-semialdehyde aminotransferase (G1SAT), EC 5.4.3.8
   L-Glutamate 1-semialdehyde <=> 5-Amino-4-oxopentanoate  (cytosol)
   Genes: g.241367.CDS.546

4. Porphobilinogen Synthase (PPBNGS), EC 4.2.1.24
   2 5-Amino-4-oxopentanoate => 2 H2O + H+ + Porphobilinogen  (cytosol)
   Genes: g.241367.CDS.3569

5. Hydroxymethylbilane Synthase (HMBS), EC 2.5.1.61, 4.3.1.8
   H2O + 4 Porphobilinogen => Hydroxymethylbilane + 4 Ammonium  (cytosol)
   Genes: g.241367.CDS.3617

6. Uroporphyrinogen-Iii Synthase (UPP3S), EC 4.2.1.75
   Hydroxymethylbilane => H2O + Uroporphyrinogen III  (cytosol)
   Genes: g.241367.CDS.3803 or g.241367.CDS.4174

7. Uroporphyrinogen Decarboxylase (Uroporphyrinogen Iii) (UPPDC1), EC 4.1.1.37
   4 H+ + Uroporphyrinogen III => 4 CO2 + Coproporphyrinogen III  (cytosol)
   Genes: g.241367.CDS.3767

8. Coproporphyrinogen Oxidase (O2 Required) (CPPPGO), EC 1.3.3.3
   Coproporphyrinogen III + 2 H+ + O2 => 2 CO2 + 2 H2O + Protoporphyrinogen IX  (cytosol)
   Genes: g.241367.CDS.770

9. uroporphyrinogen decarboxylase (uroporphyrinogen I) (UPPDC2b)
   UroporphyrinogenI + 4 H+ => 4 CO2 + Coproporphyrinogen I  (cytosol)
   Genes: g.241367.CDS.3767